AGORA2 Bacillus cereus MSX A12, a genome-scale metabolic model of Bacillus cereus MSX A12: subsystems with one or two reactions

Polycyclic aromatic hydrocarbon degradation
1. Salicylate hydroxylase (EC 1.14.13.1) (1H2NPTH)
   1-Hydroxy-2-naphthoate + 2 H+ + NADH + O2 → 1,2-Naphthalenediol + CO2 + H2O + NAD+  (cytosol)
   Genes: II7_RS16760 or II7_RS10495
2. salicylate,NADH:oxygen oxidoreductase (1-hydroxylating, decarboxylating) (SALCACD), EC 1.14.13.1
   H+ + NADH + O2 + Salicylic acid, o-Hydroxybenzoic acid → Catechol + CO2 + H2O + NAD+  (cytosol)
   Genes: II7_RS10495 or II7_RS16760

D-Arginine and D-ornithine metabolism
1. D-Arginine:2-oxoglutarate aminotransferase (2OGAT)
   2-Oxocarboxylate + D-arginine ⇌ 5-Guanidino-2-oxopentanoate + D-Amino acid + H+  (cytosol)
   Genes: WP_000312961.1 or WP_000648392.1
2. D-Ornithine:2-oxoglutarate aminotransferase (OGAT)
   2-Oxocarboxylate + D-ornithinium(1+) ⇌ 5-amino-2-oxopentanoic acid + D-Amino acid + H+  (cytosol)
   Genes: WP_000648392.1 or WP_000312961.1

Toluene degradation
1. (3S)-3-Hydroxyacyl-CoA:NAD+ oxidoreductase (3HACOAOR)
   (Hydroxymethylphenyl)succinyl-CoA + NAD+ ⇌ Benzoylsuccinyl-CoA + H+ + NADH  (cytosol)
   Genes: II7_RS24045 or WP_000486345.1
2. 4-Carboxymethyl-4-methylbut-2-en-1,4-olide methylmutase (CMMBMM)
   4-Methylmuconolactone ⇌ 3-Methylmuconolactone  (cytosol)
   Genes: WP_000839371.1

Carbon fixation pathways in prokaryotes
1. 3-Hydroxypropionyl-CoA hydro-lyase (3HPCOAHL)
   3-hydroxypropanoyl-CoA(4-) ⇌ H2O + acryloyl-CoA(4-)  (cytosol)
   Genes: WP_000454172.1 or II7_RS20110 or WP_000025005.1 or WP_000911295.1 or WP_000914181.1
2. 3-Hydroxypropionyl-CoA Synthatase (3HPCOAS)
   3-hydroxypropanoyl-CoA(4-) + ADP + phosphate ⇌ 3-hydroxypropionate + ATP + CoA  (cytosol)
   Genes: WP_000134902.1 or II7_RS09790

Glycine, serine and threonine metabolism
1. 2-Aminobut-2-enoate aminohydrolase (spontaneous) (ABAH)
   2-Aminobut-2-enoate + H2O ⇌ 2-Oxobutanoate + Ammonium  (cytosol)
   Genes: WP_001046588.1

Tropane, piperidine and pyridine alkaloid biosynthesis
1. acetyl-CoA:pseudotropine O-acetyltransferase (ACCOAOAT)
   Acetyl-CoA + Pseudotropine ⇌ Acetylpseudotropine + CoA  (cytosol)
   Genes: II7_RS00475 or WP_000763079.1
2. acyl-CoA:pseudotropine O-acyltransferase (ACOAOAT)
   Acyl coenzyme A + Pseudotropine ⇌ CoA + H+ + O-Acylpseudotropine  (cytosol)
   Genes: WP_000763079.1 or II7_RS00475

Phosphonate and phosphinate metabolism
1. 2 aminoethylphosphonate pyruvate transaminase (AEPPT), EC 2.6.1.37
   (2-Aminoethyl)phosphonate + Pyruvate → L-alanine + Phosphonoacetaldehyde  (cytosol)
   Genes: II7_RS14425

Indole alkaloid biosynthesis
1. 17-O-acetylnorajmaline:NADP+ oxidoreductase (ANOR)
   17-O-Acetylnorajmaline + NADP+ ⇌ 1,2-Dihydrovomilenine + 2 H+ + NADPH  (cytosol)
   Genes: WP_000282598.1 or WP_000283343.1

Atrazine degradation
1. biuret amidohydrolase (BUAMDH)
   Biuret + H2O ⇌ Allophanate + Ammonium  (cytosol)
   Genes: WP_000957059.1 or WP_000279468.1 or II7_RS01485 or II7_RS02335
2. Biuret amidohydrolase (BURTADH)
   Biuret + H2O + H+ ⇌ CO2 + Ammonium + Urea  (cytosol)
   Genes: II7_RS02335 or II7_RS01485 or WP_000279468.1 or WP_000957059.1

C5-branched dibasic acid metabolism
1. (3S)-citryl-CoA oxaloacetate-lyase (acetyl-CoA-forming) (CCOAOAAL)
   (3S)-Citryl-CoA ⇌ Acetyl-CoA + H+ + Oxaloacetate  (cytosol)
   Genes: II7_RS26520

Oxidative phosphorylation
1. Cytochrome Cbb3 oxidase (Ubiquinol) (CCOuq), EC 1.10.3.10
   4 H+ [cytosol] + 0.5 O2 [cytosol] + Ubiquinol-8 [cytosol] → H2O [cytosol] + 4 H+ [extracellular space] + Ubiquinone-8 [cytosol]
   Genes: 1053221.3.320_5.peg or 1053221.3.321_6.peg or 1053221.3.322_7.peg or 1053221.3.323_8.peg
2. Inorganic Diphosphatase (PPA), EC 3.6.1.1
   H2O + Diphosphate → H+ + 2 phosphate  (cytosol)
   Genes: (WP_000416843.1 or II7_RS07785) or WP_000067038.1

Nicotine degradation
1. 2,3-Dimethylmalate pyruvate-lyase (DMMPL)
   2,3-Dimethylmalate ⇌ Propionate + Pyruvate  (cytosol)
   Genes: WP_000963874.1

tRNA Charging
1. glutamyl-tRNA reductase (GLUTRR), EC 1.2.1.70
   L-Glutamyl-tRNA(Glu) + H+ + NADPH → L-Glutamate 1-semialdehyde + NADP+ + tRNA (Glu)  (cytosol)
   Genes: II7_RS19865 or WP_000547852.1
2. Glutamyl-tRNA synthetase (GLUTRS), EC 6.1.1.17
   ATP + L-glutamate + tRNA (Glu) → AMP + L-Glutamyl-tRNA(Glu) + Diphosphate  (cytosol)
   Genes: II7_RS26805

Glycosphingolipid metabolism
1. Beta-Galactosidase (HMR_0819), EC 3.2.1.23
   gibberellin A1(1-) + H2O → GA2 + D-Galactose  (cytosol)
   Genes: II7_RS08755 or II7_RS29310 or II7_RS29835

Arachidonic acid metabolism
1. Glutathione Peroxidase (HMR_0960), EC 1.11.1.9
   5(S)-HPETE(1-) + 2 Reduced glutathione → 5(S)-HETE + Oxidized glutathione + H2O  (cytosol)
   Genes: WP_000158181.1

Biosynthesis of siderophore group nonribosomal peptides
1. isochorismatase (ICHORT), EC 3.3.2.1
   H2O + Isochorismate → 2,3-Dihydro-2,3-dihydroxybenzoate + Pyruvate  (cytosol)
   Genes: WP_000806353.1 or II7_RS13095 or WP_001064625.1 or II7_RS06770 or WP_001007245.1 or II7_RS22050 or WP_000589748.1 or II7_RS18830 or WP_000798733.1 or II7_RS26615 or WP_000816773.1 or WP_000844890.1 or WP_014297874.1
2. Isochorismate pyruvate-lyase (salicylate-forming) (SALCS2), EC 4.1.99.-
   Isochorismate → Pyruvate + Salicylic acid, o-Hydroxybenzoic acid  (cytosol)
   Genes: II7_RS00280 or WP_000802117.1

Taurine and hypotaurine metabolism
1. 3-Sulfoalanine Carboxy-Lyase (LCYSTCBOXL), EC 4.1.1.15, 4.1.1.29
   L-cysteate(1-) + H+ → CO2 + Taurine  (cytosol)
   Genes: II7_RS01550 or WP_001075283.1 or WP_000084879.1
2. L-arginine:taurine amidinotransferase (TAUAT)
   L-arginine + Taurine ⇌ Ornithine + Taurocyamine  (cytosol)
   Genes: II7_RS17680 or WP_000667676.1 or II7_RS04825

Histone phosphorylation
1. [Protein]-L-serine epimerase (LSERE)
   Protein serine ⇌ [Protein]-D-serine  (cytosol)
   Genes: WP_000109639.1 or II7_RS16640 or II7_RS19965 or WP_000773996.1
2. ATP:protein-L-histidine N(pi)-phosphotransferase (PHPT)
   ATP + Protein histidine → ADP + H+ + Protein N-pros-phosphohistidine  (cytosol)
   Genes: WP_000034576.1 or II7_RS20690

Limonene and pinene degradation
1. cis-2-Methyl-5-isopropylhexa-2,5-dienal dehydrogenase (MIPHDDH)
   cis-2-Methyl-5-isopropylhexa-2,5-dienal + H2O + NAD+ ⇌ cis-2-Methyl-5-isopropylhexa-2,5-dienoic acid + 2 H+ + NADH  (cytosol)
   Genes: WP_001290627.1 or II7_RS02670 or WP_000414848.1 or II7_RS09430
2. trans-2-Methyl-5-isopropylhexa-2,5-dienal dehydrogenase (TMIPHDH)
   H2O + NAD+ + trans-2-Methyl-5-isopropylhexa-2,5-dienal ⇌ 2 H+ + NADH + trans-2-Methyl-5-isopropylhexa-2,5-dienoic acid  (cytosol)
   Genes: WP_001290627.1 or II7_RS02670 or II7_RS09430 or WP_000414848.1

Primary amine metabolism
1. N-Methyl-2-oxoglutaramate methylamidohydrolase (MOGMAH)
   H2O + N-Methyl-2-oxoglutaramate ⇌ 2-Oxoglutarate + methylammonium  (cytosol)
   Genes: WP_000877275.1 or WP_000379160.1 or WP_000759430.1 or WP_000425816.1

Cyanoamino acid metabolism
1. (Z)-phenylacetaldehyde-oxime hydro-lyase (PACALDOHL)
   (Z)-Phenylacetaldehyde oxime ⇌ Benzyl cyanide + H2O  (cytosol)
   Genes: II7_RS28140 or WP_000390601.1 or WP_000054188.1 or II7_RS11040

Aminophosphonate metabolism
1. phosphonoacetaldehyde hydrolase (PACTH), EC 3.11.1.1
   H2O + Phosphonoacetaldehyde → Acetaldehyde + phosphate  (cytosol)
   Genes: II7_RS14430 or WP_000687359.1

Lipoate metabolism
1. RE1944 (RE1944C), EC 2.3.1.65
   ATP + Lipoate ⇌ lipoyl-AMP(1-) + Diphosphate  (cytosol)
   Genes: II7_RS15580

Carbon fixation in photosynthetic organisms
1. Sedoheptulose 1,7-bisphosphate 1-phosphohydrolase (S17BPH)
   H2O + Sedoheptulose 1,7-bisphosphate → phosphate + Sedoheptulose 7-phosphate  (cytosol)
   Genes: WP_000861822.1

Others
1. triphosphoribosyl-dephospho-CoA synthase (TPRDPCOAS)
   ATP + Dephospho-CoA + H+ ⇌ Adenine + 2-(5-triphosphoribosyl)-3-dephospho-CoA  (cytosol)
   Genes: WP_000517539.1 or II7_RS02210 or II7_RS25965
2. Peptide-methionine thioredoxin-disulfide S-oxidoreductase (TRDOXOX)
   H2O + Peptide-L-methionine + Oxidized thioredoxin ⇌ Peptide-L-methionine (R)-S-oxide + Reduced thioredoxin  (cytosol)
   Genes: II7_RS23065